One subsystem of mutant_pgi (IdunBurgos/SteadierCom-Case-Studies), a genome-scale metabolic model of an organism or community that the file does not name: 232 reactions and 231 genes.
The model file names no subsystems; reactions are grouped by the subsystem or pathway that their identifiers have in BiGG, VMH, KEGG or MetaCyc, so a group may be only a fragment of its pathway.

reaction | equation | compartment | EC | gene rule | PMID
Phosphopentomutase | Alpha-D-Ribose 1-phosphate ⇌ Alpha-D-Ribose 5-phosphate | cytosol | 5.4.2.7, 5.4.2.2 | deoB | -
Ribose 5-phosphate phosphatase | H2O + Alpha-D-Ribose 5-phosphate → Phosphate + D-Ribose | cytosol | - | ybiV or yqaB or umpH or yfbT or yidA | -
Ribokinase | ATP + D-Ribose → ADP + H+ + Alpha-D-Ribose 5-phosphate | cytosol | 2.7.1.15 | rbsK | -
Arabinose-5-phosphate isomerase | D-Ribulose 5-phosphate ⇌ D-Arabinose 5-phosphate | cytosol | 5.3.1.13 | kdsD or srlQ | -
L-rhamnose isomerase | L-Rhamnose → L-Rhamnulose | cytosol | 5.3.1.14 | rhaA | - Closed in the default model.
Rhamnulokinase | ATP + L-Rhamnulose → ADP + H+ + L-Rhamnulose 1-phosphate | cytosol | 2.7.1.5 | rhaB | - Closed in the default model.
Rhamnulose-1-phosphate aldolase | L-Rhamnulose 1-phosphate → Dihydroxyacetone phosphate + L-Lactaldehyde | cytosol | 4.1.2.19 | rhaD | - Closed in the default model.
Tagatose-bisphosphate aldolase | D-Tagatose 1,6-biphosphate ⇌ Dihydroxyacetone phosphate + Glyceraldehyde 3-phosphate | cytosol | 4.1.2.40 | (kbaZ and kbaY) or (gatZ and gatY) | -
Glycerol-3-phosphate dehydrogenase (NADP) | Glycerol 3-phosphate + Nicotinamide adenine dinucleotide phosphate ⇌ Dihydroxyacetone phosphate + H+ + Nicotinamide adenine dinucleotide phosphate - reduced | cytosol | 1.1.1.94 | gpsA | -
L-fuculose 1-phosphate aldolase | L-Fuculose 1-phosphate ⇌ Dihydroxyacetone phosphate + L-Lactaldehyde | cytosol | 4.1.2.17 | ygbL or fucA | -
Alkaline phosphatase | Dihydroxyacetone phosphate + H2O → Dihydroxyacetone + Phosphate | cytosol | 3.1.3.2, 3.1.3.1 | yqaB | -
Dihydroxyacetone phosphotransferase | Dihydroxyacetone + Phosphoenolpyruvate → Dihydroxyacetone phosphate + Pyruvate | cytosol | 2.7.1.121 | dhaK and dhaM and ptsI and ptsH and dhaL | -
2-dehydro-3-deoxy-6-phosphogalactonate aldolase | 2-Dehydro-3-deoxy-D-galactonate 6-phosphate ⇌ Glyceraldehyde 3-phosphate + Pyruvate | cytosol | 4.1.2.21, 4.1.2.55 | dgoA | -
Glyceraldehyde-3-phosphate phosphatase | Glyceraldehyde 3-phosphate + H2O → D-Glyceraldehyde + Phosphate | cytosol | - | yniC | -
Alcohol dehydrogenase (glycerol) | D-Glyceraldehyde + H+ + Nicotinamide adenine dinucleotide - reduced ⇌ Glycerol + Nicotinamide adenine dinucleotide | cytosol | 1.1.1.72, 1.1.1.21 | adhP or adhE | -
Glycerol kinase | ATP + Glycerol → ADP + Glycerol 3-phosphate + H+ | cytosol | 2.7.1.30 | glpK | -
Glycerol-3-phosphatase | Glycerol 3-phosphate + H2O → Glycerol + Phosphate | cytosol | 3.1.3.2, 3.1.3.21 | ybiV or umpH | -
Glycerol dehydrogenase | Glycerol + Nicotinamide adenine dinucleotide → Dihydroxyacetone + H+ + Nicotinamide adenine dinucleotide - reduced | cytosol | 1.1.1.6 | gldA | -
Methylisocitrate lyase | Methylisocitrate ⇌ Pyruvate + Succinate | cytosol | 4.1.3.30 | prpB | -
2-dehydro-3-deoxy-D-arabinonate Aldolase | 2-dehydro-3-deoxy-D-arabinonate ⇌ Glycolaldehyde + Pyruvate | cytosol | - | yjhH or yagE | -
2-keto-3-deoxy-L-rhamnonate aldolase | 2-dehydro-3-deoxy-L-rhamnonate ⇌ L-Lactaldehyde + Pyruvate | cytosol | - | rhmA | -
Lacaldehyde reductase (S-propane-1,2-diol forming) | H+ + L-Lactaldehyde + Nicotinamide adenine dinucleotide - reduced ⇌ (S)-Propane-1,2-diol + Nicotinamide adenine dinucleotide | cytosol | 1.1.1.77 | fucO | -
Lactaldehyde dehydrogenase | H2O + L-Lactaldehyde + Nicotinamide adenine dinucleotide → 2 H+ + L-Lactate + Nicotinamide adenine dinucleotide - reduced | cytosol | 1.2.1.22 | aldA | -
Lacaldehyde reductase (S-propane-1,2-diol forming) | H+ + L-Lactaldehyde + Nicotinamide adenine dinucleotide phosphate - reduced → (S)-Propane-1,2-diol + Nicotinamide adenine dinucleotide phosphate | cytosol | - | yahK | -
Propanoyl-CoA: succinate CoA-transferase | Propanoyl-CoA + Succinate → Propionate (n-C3:0) + Succinyl-CoA | cytosol | 2.8.3.1 | scpC | -
Acetate-CoA ligase (ADP-forming) | ATP + Coenzyme A + Propionate (n-C3:0) → ADP + Phosphate + Propanoyl-CoA | cytosol | 6.2.1.13 | acs or prpE | -
Phosphate acetyltransferase | Phosphate + Propanoyl-CoA → Coenzyme A + Propanoyl phosphate | cytosol | 2.3.1.8, 2.3.1.222 | pta | -
Propionate kinase | ADP + Propanoyl phosphate ⇌ ATP + Propionate (n-C3:0) | cytosol | 2.7.2.15 | tdcD | -
2-methylcitrate synthase | H2O + Oxaloacetate + Propanoyl-CoA → 2-Methylcitrate + Coenzyme A + H+ | cytosol | 2.3.3.5 | prpC | -
2-methylcitrate dehydratase | 2-Methylcitrate → Cis-2-Methylaconitate + H2O | cytosol | 4.2.1.79 | prpD | -
2-methylisocitrate dehydratase | Cis-2-Methylaconitate + H2O ⇌ Methylisocitrate | cytosol | 4.2.1.99 | acnB | -
Propanoyl-CoA:NADP+ 2-oxidoreductase | Nicotinamide adenine dinucleotide phosphate + Propanoyl-CoA ⇌ H+ + Nicotinamide adenine dinucleotide phosphate - reduced + Propenoyl-CoA | cytosol | 1.3.1.-, 1.3.1.84 | acuI | -
Methylmalonyl-CoA mutase | Succinyl-CoA → (S)-Methylmalonyl-CoA | cytosol | - | scpA | -
Methylmalonyl-CoA decarboxylase | H+ + (S)-Methylmalonyl-CoA → CO2 + Propanoyl-CoA | cytosol | 4.1.1.9, 4.1.1.41 | scpB | -
L(+)-tartrate dehydratase | L-tartrate → H2O + Oxaloacetate | cytosol | 4.2.1.32 | ttdB and ttdA | -
D-mannonate hydrolyase | D-Mannonate → 2-Dehydro-3-deoxy-D-gluconate + H2O | cytosol | 4.2.1.8 | uxuA | -
2-dehydro-3-deoxygluconokinase | 2-Dehydro-3-deoxy-D-gluconate + ATP → 2-Dehydro-3-deoxy-D-gluconate 6-phosphate + ADP + H+ | cytosol | 2.7.1.45, 2.7.1.178 | kdgK | -
Altronate hydrolase | D-Altronate → 2-Dehydro-3-deoxy-D-gluconate + H2O | cytosol | 4.2.1.7 | uxaA | -
Phosphomannomutase | D-Mannose 1-phosphate ⇌ D-Mannose 6-phosphate | cytosol | 5.4.2.8 | cpsG | -
Mannose-6-phosphate isomerase | D-Mannose 6-phosphate ⇌ D-Fructose 6-phosphate | cytosol | 5.3.1.8 | manA | -
Sorbitol-6-phosphate dehydrogenase | Nicotinamide adenine dinucleotide + D-Sorbitol 6-phosphate ⇌ D-Fructose 6-phosphate + H+ + Nicotinamide adenine dinucleotide - reduced | cytosol | 1.1.1.140 | srlD | -
Mannitol-1-phosphate 5-dehydrogenase | D-Mannitol 1-phosphate + Nicotinamide adenine dinucleotide ⇌ D-Fructose 6-phosphate + H+ + Nicotinamide adenine dinucleotide - reduced | cytosol | 1.1.1.17 | mtlD | -
D-fructose 6-phosphate phosphatase | D-Fructose 6-phosphate + H2O → D-Fructose + Phosphate | cytosol | - | ybiV or yidA or yqaB or yfbT or yigL | -
Xylose isomerase | D-Glucose ⇌ D-Fructose | cytosol | 5.3.1.5 | xylA | -
Hexokinase (D-fructose:ATP) | ATP + D-Fructose → ADP + D-Fructose 6-phosphate + H+ | cytosol | 2.7.1.1, 2.7.1.4 | mak | -
Allulose 6-phosphate epimerase | Allulose 6-phosphate ⇌ D-Fructose 6-phosphate | cytosol | 5.1.3.- | alsE | -
Mannose 6-phosphate phosphatase | H2O + D-Mannose 6-phosphate → D-Mannose + Phosphate | cytosol | - | ybiV or yniC or yidA or yigL | -
Hexokinase (D-mannose:ATP) | ATP + D-Mannose → ADP + H+ + D-Mannose 6-phosphate | cytosol | 2.7.1.1, 2.7.1.7 | - | -
UDPglucose 4-epimerase | UDPglucose ⇌ UDPgalactose | cytosol | 5.1.3.2 | galE | -
UDPglucose--hexose-1-phosphate uridylyltransferase | Alpha-D-Galactose 1-phosphate + UDPglucose ⇌ D-Glucose 1-phosphate + UDPgalactose | cytosol | 2.7.7.12 | galT | -
Phosphoglucomutase | D-Glucose 1-phosphate ⇌ D-Glucose 6-phosphate | cytosol | 5.4.2.2, 5.4.2.8, 5.4.2.5 | yqaB or pgm or ycjU | -
Alpha,alpha-trehalose-phosphate synthase (UDP-forming) | D-Glucose 6-phosphate + UDPglucose → H+ + Alpha,alpha'-Trehalose 6-phosphate + UDP | cytosol | 2.4.1.15 | otsA | -
Trehalose-6-phosphate hydrolase | H2O + Alpha,alpha'-Trehalose 6-phosphate → D-Glucose 6-phosphate + D-Glucose | cytosol | 3.2.1.93, 3.2.1.122 | treC | -
Fructoselysine phosphate deglycase | Fructoselysine Phosphate + H2O ⇌ D-Glucose 6-phosphate + L-Lysine | cytosol | - | frlB | -
D-glucose O-acetyltransferase | Acetyl-CoA + D-Glucose ⇌ 6-Acetyl-D-glucose + Coenzyme A | cytosol | 2.3.1.79 | maa | -
Trehalose-phosphatase | H2O + Alpha,alpha'-Trehalose 6-phosphate → Phosphate + Trehalose | cytosol | 3.1.3.12 | otsB | -
Alpha,alpha-trehalase | H2O + Trehalose → 2 D-Glucose | cytosol | 3.2.1.28 | treF | -
Maltodextrin phosphorylase (maltoheptaose) | Maltoheptaose + Phosphate ⇌ D-Glucose 1-phosphate + Maltohexaose | cytosol | 2.4.1.1 | malP | -
Maltodextrin phosphorylase (maltohexaose) | Maltohexaose + Phosphate ⇌ D-Glucose 1-phosphate + Maltopentaose | cytosol | 2.4.1.1 | malP | -
Maltodextrin phosphorylase (maltopentaose) | Maltopentaose + Phosphate ⇌ D-Glucose 1-phosphate + Maltotetraose | cytosol | 2.4.1.1 | malP | -
Maltodextrin glucosidase (maltotetraose) | H2O + Maltotetraose → D-Glucose + Maltotriose | cytosol | - | malZ | -
Maltodextrin glucosidase (maltotriose) | H2O + Maltotriose → D-Glucose + Maltose | cytosol | 3.2.1.20 | malZ | -
Amylomaltase (maltopentaose) | Maltose + Maltopentaose → D-Glucose + Maltohexaose | cytosol | 2.4.1.25 | malQ | -
Maltodextrin glucosidase (maltohexaose) | H2O + Maltohexaose → D-Glucose + Maltopentaose | cytosol | 3.2.1.20 | malZ | -
Maltodextrin glucosidase (maltopentaose) | H2O + Maltopentaose → D-Glucose + Maltotetraose | cytosol | 3.2.1.20, 3.2.1.74 | malZ | -
Amylomaltase (maltotetraose) | Maltose + Maltotetraose → D-Glucose + Maltopentaose | cytosol | 2.4.1.25 | malQ | -
Amylomaltase (maltohexaose) | Maltose + Maltohexaose → D-Glucose + Maltoheptaose | cytosol | 2.4.1.25 | malQ | -
Maltodextrin glucosidase (maltoheptaose) | H2O + Maltoheptaose → D-Glucose + Maltohexaose | cytosol | 3.2.1.20 | malZ | -
Amylomaltase (maltotriose) | Maltose + Maltotriose → D-Glucose + Maltotetraose | cytosol | 2.4.1.25 | malQ | -
Maltose O-acetyltransferase | Acetyl-CoA + Maltose ⇌ Acetyl-maltose + Coenzyme A | cytosol | 2.3.1.79 | maa | -
B-galactosidase | H2O + Lactose → D-Galactose + D-Glucose | cytosol | 3.2.1.23, 3.2.1.108 | lacZ | - Closed in the default model.
Galactokinase | ATP + D-Galactose ⇌ ADP + Alpha-D-Galactose 1-phosphate + H+ | cytosol | 2.7.1.6 | galK | -
Xylose isomerase | D-Xylose ⇌ D-Xylulose | cytosol | 5.3.1.5 | xylA | -
Xylulokinase | ATP + D-Xylulose → ADP + H+ + D-Xylulose 5-phosphate | cytosol | 2.7.1.17 | araB or xylB | -
L-ribulose-phosphate 4-epimerase | L-Ribulose 5-phosphate ⇌ D-Xylulose 5-phosphate | cytosol | 5.1.3.4 | araD or ulaF or sgbE | -
Aldehyde dehydrogenase (butanal, NAD) | Butanal + H2O + Nicotinamide adenine dinucleotide → Butyrate (n-C4:0) + 2 H+ + Nicotinamide adenine dinucleotide - reduced | cytosol | - | - | -
Acetyl-CoA:butyrate-CoA transferase | Acetyl-CoA + Butyrate (n-C4:0) → Acetate + Butanoyl-CoA | cytosol | 2.8.3.8 | atoA and atoD | -
Cinnamate dioxygenase | Trans-Cinnamate + H+ + Nicotinamide adenine dinucleotide - reduced + O2 → Cis-3-(3-carboxyethenyl)-3,5-cyclohexadiene-1,2-diol + Nicotinamide adenine dinucleotide | cytosol | 1.14.12.19 | hcaD and hcaE and hcaC and hcaF | -
2,3-dihydroxycinnamate dehydrogenase | Cis-3-(3-carboxyethenyl)-3,5-cyclohexadiene-1,2-diol + Nicotinamide adenine dinucleotide → 2,3-dihydroxicinnamic acid + H+ + Nicotinamide adenine dinucleotide - reduced | cytosol | 1.3.1.87 | hcaB | -
2,3-dihydroxycinnamate 1,2-dioxygenase | 2,3-dihydroxicinnamic acid + O2 → H+ + 2-hydroxy-6-ketononatrienedioate | cytosol | 1.13.11.16 | mhpB | -
2-hydroxy-6-ketononotrienedioate hydrolase | H2O + 2-hydroxy-6-ketononatrienedioate → Fumarate + H+ + 2-Oxopent-4-enoate | cytosol | 3.7.1.14 | mhpC | -
2-oxopent-4-enoate hydratase | H2O + 2-Oxopent-4-enoate → 4-Hydroxy-2-oxopentanoate | cytosol | 4.2.1.80 | mhpD | -
4-hydroxy-2-oxopentanoate aldolase | 4-Hydroxy-2-oxopentanoate → Acetaldehyde + Pyruvate | cytosol | 4.1.3.39, 4.1.2.n4 | mhpE | -
Aldehyde dehydrogenase (acetaldehyde, NADP) | Acetaldehyde + H2O + Nicotinamide adenine dinucleotide phosphate → Acetate + 2 H+ + Nicotinamide adenine dinucleotide phosphate - reduced | cytosol | 1.2.1.4, 1.2.1.-, 1.2.1.5 | aldB or yqhD or yghA or ybbO or ahr | -
Galactitol-1-phosphate dehydrogenase | Galactitol 1-phosphate + Nicotinamide adenine dinucleotide ⇌ H+ + Nicotinamide adenine dinucleotide - reduced + D-Tagatose 6-phosphate | cytosol | 1.1.1.251 | gatD | -
Phosphofructokinase | ATP + D-Tagatose 6-phosphate → ADP + H+ + D-Tagatose 1,6-biphosphate | cytosol | 2.7.1.11, 2.7.1.144, 2.7.1.56 | pfkA | -
Mannonate oxidoreductase | D-Mannonate + Nicotinamide adenine dinucleotide ⇌ D-Fructuronate + H+ + Nicotinamide adenine dinucleotide - reduced | cytosol | 1.1.1.57 | uxuB | -
Glucuronate isomerase (D-glucuronate) | D-Glucuronate ⇌ D-Fructuronate | cytosol | 5.3.1.12 | uxaC | -
Tagaturonate reductase | D-Altronate + Nicotinamide adenine dinucleotide ⇌ H+ + Nicotinamide adenine dinucleotide - reduced + D-Tagaturonate | cytosol | 1.1.1.58 | uxaB | -
Glucuronate isomerase (D-galacturonate) | D-Galacturonate ⇌ D-Tagaturonate | cytosol | 5.3.1.12 | uxaC | -
Phosphoglycolate phosphatase | 2-Phosphoglycolate + H2O → Glycolate + Phosphate | cytosol | 3.1.3.18 | gph | -
Glycolate oxidase | Glycolate + Ubiquinone-8 → Glyoxylate + Ubiquinol-8 | cytosol | - | glcD and glcE and glcF | -
Glycolate oxidase | Glycolate + Menaquinone 8 → Glyoxylate + Menaquinol 8 | cytosol | - | glcD and glcE and glcF | -
Glycolate oxidase | 2-Demethylmenaquinone 8 + Glycolate → 2-Demethylmenaquinol 8 + Glyoxylate | cytosol | - | glcD and glcE and glcF | -
2,5-diketo-D-gluconate reductase (NADPH) | 2,5-diketo-D-gluconate + H+ + Nicotinamide adenine dinucleotide phosphate - reduced → 5-Dehydro-D-gluconate + Nicotinamide adenine dinucleotide phosphate | cytosol | 1.1.1.215 | ghrB | -
L-idonate 5-dehydrogenase | 5-Dehydro-D-gluconate + H+ + Nicotinamide adenine dinucleotide - reduced ⇌ L-Idonate + Nicotinamide adenine dinucleotide | cytosol | 1.1.1.264, 1.1.1.366 | idnD | -
L-indonate 5-dehydrogenase (NADP) | 5-Dehydro-D-gluconate + H+ + Nicotinamide adenine dinucleotide phosphate - reduced → L-Idonate + Nicotinamide adenine dinucleotide phosphate | cytosol | 1.1.1.264 | idnD | -
5-dehydro-D-gluconate reductase | 5-Dehydro-D-gluconate + H+ + Nicotinamide adenine dinucleotide phosphate - reduced → D-Gluconate + Nicotinamide adenine dinucleotide phosphate | cytosol | 1.1.1.69 | idnO | -
Gluconokinase | ATP + D-Gluconate → 6-Phospho-D-gluconate + ADP + H+ | cytosol | 2.7.1.12 | gntK or idnK | -
Phosphogluconate phosphatase | 6-Phospho-D-gluconate + H2O → D-Gluconate + Phosphate | cytosol | - | yieH or yqaB | -
5-keto-D-gluconate 5-reductase | D-Gluconate + Nicotinamide adenine dinucleotide ⇌ 5-Dehydro-D-gluconate + H+ + Nicotinamide adenine dinucleotide - reduced | cytosol | - | kduD or idnO | -
Adenosine hydrolase | Adenosine + H2O → Adenine + D-Ribose | cytosol | 3.2.2.8, 3.2.2.7, 3.2.2.1 | rihC | -
Fructose-1-phosphate kinase | ATP + D-Fructose 1-phosphate → ADP + D-Fructose 1,6-bisphosphate + H+ | cytosol | 2.7.1.56 | fruK | -
2,3 dioxo-L-gulonate reductase | 2,3-Dioxo-L-gulonate + H+ + Nicotinamide adenine dinucleotide - reduced → 3-Dehydro-L-gulonate + Nicotinamide adenine dinucleotide | cytosol | 1.1.1.130 | yiaK | -
3-keto-L-gulonate kinase | 3-Dehydro-L-gulonate + ATP → 3-keto-L-gulonate-6-phosphate + ADP + H+ | cytosol | 2.7.1.53 | lyxK | -
3-keto-L-gulonate 6-phosphate decarboxylase | 3-keto-L-gulonate-6-phosphate + H+ → CO2 + L-Xylulose 5-phosphate | cytosol | 4.1.1.85 | ulaD or sgbH | -
L-xylulose 5-phosphate 3-epimerase | L-Xylulose 5-phosphate → L-Ribulose 5-phosphate | cytosol | 5.-.-.-, 5.1.3.22 | ulaE or sgbU | -
2,5-diketo-D-gluconate reductase | 2,5-diketo-D-gluconate + H+ + Nicotinamide adenine dinucleotide phosphate - reduced → 2-Dehydro-L-gulonate + Nicotinamide adenine dinucleotide phosphate | cytosol | - | dkgA or dkgB | -
2-dehydro-L-gulonate reductase (NADH) | 2-Dehydro-L-gulonate + H+ + Nicotinamide adenine dinucleotide - reduced → L-Idonate + Nicotinamide adenine dinucleotide | cytosol | - | ghrB | -
2-dehydro-L-gulonate reductase (NADPH) | 2-Dehydro-L-gulonate + H+ + Nicotinamide adenine dinucleotide phosphate - reduced → L-Idonate + Nicotinamide adenine dinucleotide phosphate | cytosol | - | ghrB | -
2-Dehydro-L-gulonate reductase to gluconate (NADH) | 2-Dehydro-L-gulonate + H+ + Nicotinamide adenine dinucleotide - reduced → D-Gluconate + Nicotinamide adenine dinucleotide | cytosol | - | ghrB | -
2-Dehydro-L-gulonate reductase to gluconate (NADPH) | 2-Dehydro-L-gulonate + H+ + Nicotinamide adenine dinucleotide phosphate - reduced → D-Gluconate + Nicotinamide adenine dinucleotide phosphate | cytosol | - | ghrB | -
L-arabinose isomerase | L-Arabinose → L-Ribulose | cytosol | 5.3.1.4, 5.3.1.5 | araA | - Closed in the default model.
L-ribulokinase (L-ribulose) | ATP + L-Ribulose → ADP + H+ + L-Ribulose 5-phosphate | cytosol | 2.7.1.16 | araB | - Closed in the default model.
A-galactosidase (melibiose) | H2O + Melibiose → D-Galactose + D-Glucose | cytosol | 3.2.1.22 | melA | -
L-fucose isomerase | L-Fucose ⇌ L-fuculose | cytosol | 5.3.1.3 | fucI | -
L-fuculokinase | ATP + L-fuculose → ADP + L-Fuculose 1-phosphate + H+ | cytosol | 2.7.1.51 | fucK | -
3-(3-hydroxy-phenyl)propionate hydroxylase | 3-(3-hydroxy-phenyl)propionate + H+ + Nicotinamide adenine dinucleotide - reduced + O2 → 3-(2,3-Dihydroxyphenyl)propanoate + H2O + Nicotinamide adenine dinucleotide | cytosol | 1.14.13.127 | mhpA | -
2,3-dihydroxypheylpropionate 1,2-dioxygenase | 3-(2,3-Dihydroxyphenyl)propanoate + O2 → H+ + 2-Hydroxy-6-oxonona-2,4-diene-1,9-dioate | cytosol | 1.13.11.16 | mhpB | -
2-hydroxy-6-ketonona-2,4-dienedioic acid hydrolase | H2O + 2-Hydroxy-6-oxonona-2,4-diene-1,9-dioate → H+ + 2-Oxopent-4-enoate + Succinate | cytosol | 3.7.1.14 | mhpC | -
L-ascorbate 6-phosphate lactonase | L-ascorbate-6-phosphate + H2O → 3-keto-L-gulonate-6-phosphate + H+ | cytosol | 3.1.1.- | ulaG | -
2-O-alpha-mannosyl-6-phosphate-D-glycerate hydrolase | H2O + 2(alpha-D-Mannosyl-6-phosphate)-D-glycerate → (R)-Glycerate + D-Mannose 6-phosphate | cytosol | 3.2.1.170 | mngB | -
Tartronate semialdehyde reductase | 2-Hydroxy-3-oxopropanoate + H+ + Nicotinamide adenine dinucleotide - reduced ⇌ (R)-Glycerate + Nicotinamide adenine dinucleotide | cytosol | 1.1.1.60 | glxR or garR | -
Ureidoglycolate dehydrogenase | Nicotinamide adenine dinucleotide + (-)-Ureidoglycolate → H+ + Nicotinamide adenine dinucleotide - reduced + Oxalureate | cytosol | 1.1.1.154, 1.1.1.350 | allD | -
N-acetylmuramate 6-phosphate hydrolase | N-acetylmuramate 6-phosphate + H2O → N-Acetyl-D-glucosamine 6-phosphate + D-Lactate | cytosol | 4.2.1.126 | murQ | -
N-acetylglucosamine-6-phosphate deacetylase | N-Acetyl-D-glucosamine 6-phosphate + H2O → Acetate + D-Glucosamine 6-phosphate | cytosol | 3.5.1.25 | nagA | -
Glucosamine-6-phosphate deaminase | D-Glucosamine 6-phosphate + H2O → D-Fructose 6-phosphate + Ammonium | cytosol | 3.5.99.6 | nagB | -
N-acetylmannosamine 6-phosphate epimerase | N-Acetyl-D-mannosamine 6-phosphate ⇌ N-Acetyl-D-glucosamine 6-phosphate | cytosol | 5.1.3.9 | nanE | -
Cytidine hydrolase | Cytidine + H2O → Cytosine + D-Ribose | cytosol | 3.2.2.3, 3.2.2.8 | rihB or rihA or rihC | -
Taurine dioxygenase | 2-Oxoglutarate + O2 + Taurine → Aminoacetaldehyde + CO2 + H+ + Sulfite + Succinate | cytosol | 1.14.11.17 | tauD | -
Phosphopentomutase 2 (deoxyribose) | 2-Deoxy-D-ribose 1-phosphate ⇌ 2-Deoxy-D-ribose 5-phosphate | cytosol | 5.4.2.7 | deoB | -
Deoxyribose-phosphate aldolase | 2-Deoxy-D-ribose 5-phosphate → Acetaldehyde + Glyceraldehyde 3-phosphate | cytosol | 4.1.2.4 | deoC | -
N-Acetylneuraminate lyase | N-Acetylneuraminate → N-Acetyl-D-mannosamine + Pyruvate | cytosol | 4.1.3.3 | nanA | -
N-acetyl-D-mannosamine kinase | N-Acetyl-D-mannosamine + ATP → N-Acetyl-D-mannosamine 6-phosphate + ADP + H+ | cytosol | 2.7.1.60 | nanK | -
Glucarate dehydratase | D-Glucarate → 5-Dehydro-4-deoxy-D-glucarate + H2O | cytosol | 4.2.1.40 | gudX or gudD | -
5-dehydro-4-deoxyglucarate aldolase | 5-Dehydro-4-deoxy-D-glucarate → 2-Hydroxy-3-oxopropanoate + Pyruvate | cytosol | 4.1.2.20 | garL | -
Hydroxypyruvate isomerase | Hydroxypyruvate ⇌ 2-Hydroxy-3-oxopropanoate | cytosol | 5.3.1.22 | hyi | -
Phenylpropanoate Dioxygenase | H+ + Nicotinamide adenine dinucleotide - reduced + O2 + Phenylpropanoate → Cis-3-(3-carboxyethyl)-3,5-cyclohexadiene-1,2-diol + Nicotinamide adenine dinucleotide | cytosol | 1.14.12.19 | hcaD and hcaE and hcaC and hcaF | -
2,3-dihydroxyphenylpropionate dehydrogenase | Cis-3-(3-carboxyethyl)-3,5-cyclohexadiene-1,2-diol + Nicotinamide adenine dinucleotide → 3-(2,3-Dihydroxyphenyl)propanoate + H+ + Nicotinamide adenine dinucleotide - reduced | cytosol | 1.3.1.87 | hcaB | -
Arbutin 6-phosphate glucohydrolase | Arbutin 6-phosphate + H2O → D-Glucose 6-phosphate + Hydroquinone | cytosol | 3.2.1.86 | bglA or bglB or ascB | -
3-hydroxycinnamate hydroxylase | 3-hydroxycinnamic acid + H+ + Nicotinamide adenine dinucleotide - reduced + O2 → 2,3-dihydroxicinnamic acid + H2O + Nicotinamide adenine dinucleotide | cytosol | 1.14.13.127 | mhpA | -
Phytase (periplasm) | 6 H2O + Myo-Inositol hexakisphosphate → Myo-Inositol + 6 Phosphate | periplasm | - | appA | -
Alpha,alpha-trehalase (periplasm) | H2O + Trehalose → 2 D-Glucose | periplasm | 3.2.1.28 | treA | -
Malate decarboxylating oxidoreductase (decarboxylating) | D-Malate + Nicotinamide adenine dinucleotide → CO2 + Nicotinamide adenine dinucleotide - reduced + Pyruvate | cytosol | 1.1.1.83 | dmlA | -
Lyxose isomerase | L-Lyxose → L-Xylulose | cytosol | 5.3.1.- | rhaA | - Closed in the default model.
L-xylulokinase | ATP + L-Xylulose → ADP + H+ + L-Xylulose 5-phosphate | cytosol | 2.7.1.53 | araB or lyxK | -
Aldose-1-epimerase | Beta D-Galactose → D-Galactose | periplasm | 5.1.3.3 | galM | -
UDPgalactose pyrophosphohydrolase | H2O + UDPgalactose → Alpha-D-Galactose 1-phosphate + 2 H+ + UMP | periplasm | 3.6.1.45 | ushA | -
D-galactose 1-phosphatase | Alpha-D-Galactose 1-phosphate + H2O → D-Galactose + Phosphate | periplasm | 3.1.3.94 | agp | -
UDP-N-acetyl-D-glucosamine pyrophosphohydrolase (periplasm) | H2O + UDP-N-acetyl-D-glucosamine → N-Acetyl-D-glucosamine 1-phosphate + 2 H+ + UMP | periplasm | 3.6.1.45 | ushA | -
N-acetyl-D-glucosamine 1-phosphatase (periplasm) | N-Acetyl-D-glucosamine 1-phosphate + H2O → N-Acetyl-D-glucosamine + Phosphate | periplasm | 3.1.3.10 | - | -
UDP-N-acetyl-D-galactosamine pyrophosphohydrolase (periplasm) | H2O + UDP-N-acetyl-D-galactosamine → N-Acetyl-D-galactosamine 1-phosphate + 2 H+ + UMP | periplasm | 3.6.1.45 | ushA | -
N-acetyl-D-galactosamine 1-phosphatase (periplasm) | N-Acetyl-D-galactosamine 1-phosphate + H2O → N-Acetyl-D-galactosamine + Phosphate | periplasm | 3.1.3.10 | - | -
UDP-D-glucuronate pyrophosphohydrolase (periplasm) | H2O + UDP-D-glucuronate → D-Glucuronate 1-phosphate + 2 H+ + UMP | periplasm | - | ushA | -
Glucuronate 1-phosphate phosphatase (periplasm) | D-Glucuronate 1-phosphate + H2O → D-Glucuronate + Phosphate | periplasm | - | - | -
2,3-diaminopropionate amonnia lyase | 2,3-diaminopropionate + H2O → 2 Ammonium + Pyruvate | cytosol | 4.3.1.15 | ygeX | -
B-galactosidase | H2O + Lactose → D-Galactose + D-Glucose | periplasm | 3.2.1.23, 3.2.1.108 | bglX | -
L-fucose isomerase | D Arabinose ⇌ D-Ribulose | cytosol | 5.3.1.3 | fucI | -
Ribose 5-phosphate phosphatase | H2O + Alpha-D-Ribose 5-phosphate → Phosphate + D-Ribose | periplasm | - | aphA or phoA | -
Ribose 1-phosphokinase | ATP + Alpha-D-Ribose 1-phosphate → ADP + H+ + D-Ribose 1,5-bisphosphate | cytosol | - | - | -
Ribose-1,5-bisphosphokinase | ATP + D-Ribose 1,5-bisphosphate → ADP + 5-Phospho-alpha-D-ribose 1-diphosphate | cytosol | 2.7.4.23 | phnN | -
Alpha-amylase | 1,4-alpha-D-glucan → Maltohexaose | cytosol | - | amyA | -
Alpha-amylase (periplasm) | 1,4-alpha-D-glucan → Maltohexaose | periplasm | - | malS | -
Uridine hydrolase | H2O + Uridine → D-Ribose + Uracil | cytosol | 3.2.2.3 | rihB or rihA or rihC | -
Allose kinase | D-Allose + ATP → ADP + D-Allose 6-phosphate + H+ | cytosol | 2.7.1.55 | alsK | -
Allose 6-phosphate isomerase | D-Allose 6-phosphate ⇌ Allulose 6-phosphate | cytosol | 5.3.1.6 | rpiB | -
Propane-1,2-diol:NADP+ 1-oxidoreductase | H+ + D-Lactaldehyde + Nicotinamide adenine dinucleotide phosphate - reduced → (R)-Propane-1,2-diol + Nicotinamide adenine dinucleotide phosphate | cytosol | 1.1.1 | yahK | -
Galactarate dehydratase | D-Galactarate → 5-Dehydro-4-deoxy-D-glucarate + H2O | cytosol | 4.2.1.42 | garD | -
2,5-diketo-D-gluconate reductase (NADH) | 2,5-diketo-D-gluconate + H+ + Nicotinamide adenine dinucleotide - reduced → 5-Dehydro-D-gluconate + Nicotinamide adenine dinucleotide | cytosol | - | ghrB | -
Glycerol 2-phosphate phosphatase (periplasmic) | Glycerol 2-phosphate + H2O → Glycerol + Phosphate | periplasm | 3.1.3.19 | aphA or phoA | -
UDPglucose pyrophosphohydrolase | H2O + UDPglucose → D-Glucose 1-phosphate + 2 H+ + UMP | periplasm | 3.6.1.8, 3.6.1.45, 3.6.1.9 | ushA | -
Aldehyde dehydrogenase (propanal, NADP) | H2O + Nicotinamide adenine dinucleotide phosphate + Propanal → 2 H+ + Nicotinamide adenine dinucleotide phosphate - reduced + Propionate (n-C3:0) | cytosol | - | aldB or ahr or yqhD | -
Galactonate dehydratase | D-Galactonate → 2-Dehydro-3-deoxy-D-galactonate + H2O | cytosol | 4.2.1.140, 4.2.1.6 | dgoD | -
2-dehydro-3-deoxygalactonokinase | 2-Dehydro-3-deoxy-D-galactonate + ATP → 2-Dehydro-3-deoxy-D-galactonate 6-phosphate + ADP + H+ | cytosol | 2.7.1.58, 2.7.1.178 | dgoK | -
2 deoxyglucose 6 phosphatase | 2 Deoxy D glucose 6 phosphate + H2O → 2 Deoxy D glucose + Phosphate | cytosol | 3.1.3.68 | yigL or yniC or yfbT or cof | -
2-Oxobutanoate formate lyase | 2-Oxobutanoate + Coenzyme A → Formate + Propanoyl-CoA | cytosol | 2.3.1.54 | (pflA and pflB and grcA) or (pflA and pflB) or (pflA and tdcE) | -
Formyl-CoA Transferase | Formyl-CoA(4-) + Oxalate ⇌ Formate + Oxalyl-CoA | cytosol | 2.8.3.16 | frc | -
Oxalyl-CoA decarboxylase | H+ + Oxalyl-CoA → CO2 + Formyl-CoA(4-) | cytosol | 4.1.1.8 | oxc | -
6-phospho-beta-glucosidase | 6-Phospho-beta-D-glucosyl-(1,4)-D-glucose + H2O → D-Glucose 6-phosphate + D-Glucose | cytosol | - | chbF or ascB or bglB | -
D(-)-tartrate dehydratase | D-tartrate → H2O + Oxaloacetate | cytosol | 4.2.1.81 | fumB | -
Fructoselysine 3-epimerase | Psicoselysine ⇌ Fructoselysine | cytosol | - | frlC | -
Fructoselysine Kinase | ATP + Fructoselysine → ADP + Fructoselysine Phosphate + H+ | cytosol | - | frlD | -
L-galactonate oxidoreductase | L-Galactonate + Nicotinamide adenine dinucleotide → H+ + Nicotinamide adenine dinucleotide - reduced + D-Tagaturonate | cytosol | 1.1.1. | lgoD | -
3,5-cyclic-nucleotide phosphodiesterase | Cyclic diguanosine monophosphate + H2O → 5-Phosphoguanylyl(3->5)guanosine + H+ | cytosol | - | yfgF or dosP or yhjH or gmr or yahA | -
Aldehyde dehydrogenase (phenylacetaldehyde, NAD) | H2O + Nicotinamide adenine dinucleotide + Phenylacetaldehyde ⇌ 2 H+ + Nicotinamide adenine dinucleotide - reduced + Phenylacetic acid | cytosol | 1.2.1.5, 1.2.1.39 | feaB | -
Phenylacetate-CoA ligase | ATP + Coenzyme A + Phenylacetic acid → AMP + Phenylacetyl-CoA + Diphosphate | cytosol | 6.2.1.30 | paaK | -
Phenylacetyl-CoA thioesterase | H2O + Phenylacetyl-CoA → Coenzyme A + H+ + Phenylacetic acid | cytosol | - | paaI | -
Ring 1,2-phenylacetyl-CoA epoxidase (NADPH) | H+ + Nicotinamide adenine dinucleotide phosphate - reduced + O2 + Phenylacetyl-CoA → H2O + Nicotinamide adenine dinucleotide phosphate + Ring 1,2-epoxyphenylacetyl-CoA | cytosol | - | paaD and paaA and paaE and paaB and paaC | -
Ring 1,2-epoxyphenylacetyl-CoA isomerase (oxepin-CoA forming) | Ring 1,2-epoxyphenylacetyl-CoA ⇌ 2-oxepin-2(3H)-ylideneacetyl-CoA | cytosol | - | paaG | -
Oxepin-CoA hydrolase/ 3-oxo-5,6-dehydrosuberyl-CoA semialdehyde dehydrogenase (NADP+) | 2-oxepin-2(3H)-ylideneacetyl-CoA + 2 H2O + Nicotinamide adenine dinucleotide phosphate → 3-oxo-5,6-dehydrosuberyl-CoA + 2 H+ + Nicotinamide adenine dinucleotide phosphate - reduced | cytosol | - | paaZ | -
3-oxo-5,6-dehydrosuberyl-CoA thiolase | 3-oxo-5,6-dehydrosuberyl-CoA + Coenzyme A → 2,3-dehydroadipyl-CoA + Acetyl-CoA | cytosol | 2.3.1.223 | paaJ and paaG | -
2,3-dehydroadipyl-CoA hydratase | 2,3-dehydroadipyl-CoA + H2O ⇌ (3S)-3-Hydroxyadipyl-CoA | cytosol | 4.2.1.17 | paaF | -
3-hydroxyadipyl-CoA dehydrogenase (NAD+) | (3S)-3-Hydroxyadipyl-CoA + Nicotinamide adenine dinucleotide ⇌ H+ + Nicotinamide adenine dinucleotide - reduced + 3-Oxoadipyl-CoA | cytosol | 1.1.1.35, 1.1.1.157 | paaH | -
Acetyl-CoA:acetoacetyl-CoA transferase | Acetoacetate + Acetyl-CoA → Acetoacetyl-CoA + Acetate | cytosol | 2.8.3.9, 2.8.3.8 | (atoA and atoD) or ydiF | -
Acetyl-CoA:hexanoate-CoA transferase | Acetyl-CoA + Hexanoate (n-C6:0) → Acetate + Hexanoyl-CoA (n-C6:0CoA) | cytosol | 2.8.3.8 | atoA and atoD | -
D-xylonate dehydratase | D-Xylonate ⇌ 2-dehydro-3-deoxy-D-arabinonate + H2O | cytosol | - | yagF or yjhG | -
1-O-Methyl-Beta-D-glucuronidase | H2O + 1-O-methyl-Beta-D-glucuronate → D-Glucuronate + Methanol | cytosol | - | uidA | -
Myo-Inositol:oxygen oxidoreductase | Myo-Inositol + O2 ⇌ D-Glucuronate + H2O + H+ | cytosol | 1.13.99.1 | yhiJ | -
1,3-propanediol dehydrogenase | 3-Hydroxypropanal + H+ + Nicotinamide adenine dinucleotide phosphate - reduced ⇌ 1,3-Propanediol + Nicotinamide adenine dinucleotide phosphate | cytosol | - | yqhD | -
Glycerol-2-phosphate phosphatase | Glycerol 2-phosphate + H2O → Glycerol + Phosphate | cytosol | 3.1.3.19 | suhB | -
2-hydroxyethyldisulfide reductase | 2-hydroxyethyldisulfide + 2 Reduced glutathione → Oxidized glutathione + 2 Mercaptoethanol | cytosol | - | yghU or yfcG | -
7-?-hydroxysteroid dehydrogenase | Cholate c + Nicotinamide adenine dinucleotide → 3?,12?-dihydroxy-7-oxo-5?-cholan-24-oate + H+ + Nicotinamide adenine dinucleotide - reduced | cytosol | - | hdhA | -
Phenylhydantoinase | Phenylhydantoin + H2O → Phenylureidoacetic acid | cytosol | - | hyuA | -
Dihydropteridine reductase | 6,7-Dihydropteridine + 3 H+ + Nicotinamide adenine dinucleotide phosphate - reduced → Nicotinamide adenine dinucleotide phosphate + 5,6,7,8-tetrahydropteridine | cytosol | 1.5.1.34 | nfsB | -
Dihydropteridine reductase (NADH) | 6,7-Dihydropteridine + 3 H+ + Nicotinamide adenine dinucleotide - reduced → Nicotinamide adenine dinucleotide + 5,6,7,8-tetrahydropteridine | cytosol | 1.5.1.34 | nfsB | -
Hydroxyphenylacetyl-CoA thioesterase | 3,4-dihydroxyphenylacetyl-CoA + H2O → 3-4-Dihydroxyphenylacetate + Coenzyme A + H+ | cytosol | - | paaI | -
Chito-oligosaccharide mono-deacetylase | Diacetylchitobiose-6-phosphate + H2O → Acetate + N-monoacetylchitobiose 6'-phosphate | cytosol | - | chbG | -
Monoacetylchitobiose-6-phosphate hydrolase | H2O + N-monoacetylchitobiose 6'-phosphate → N-Acetyl-D-glucosamine 6-phosphate + D-Glucosamine | cytosol | - | chbF | -
NADPH-dependent curcumin reductase | Curcumin + H+ + Nicotinamide adenine dinucleotide phosphate - reduced → Dihydrocurcumin + Nicotinamide adenine dinucleotide phosphate | cytosol | - | curA | -
NADPH-dependent dihydrocurcumin reductase | Dihydrocurcumin + H+ + Nicotinamide adenine dinucleotide phosphate - reduced → Nicotinamide adenine dinucleotide phosphate + Tetrahydrocurcumin | cytosol | - | curA | -
Erythrose-4-phosphate phosphatase | D-Erythrose 4-phosphate + H2O → D-erythrose + Phosphate | cytosol | - | ybiV or yfbT or yqaB or yigL or yniC | -
Ribulose-5-Phosphate Phosphatase | H2O + D-Ribulose 5-phosphate → Phosphate + D-Ribulose | cytosol | - | yfbT | -
3-phosphohydroxypyruvate phosphatase | 3-Phosphohydroxypyruvate + H2O → Hydroxypyruvate + Phosphate | cytosol | - | nudL | -
Hydroxypyruvate reductase (NADPH) | H+ + Hydroxypyruvate + Nicotinamide adenine dinucleotide phosphate - reduced → (R)-Glycerate + Nicotinamide adenine dinucleotide phosphate | cytosol | 1.1.1.79, 1.1.1.81 | ghrA or ghrB | -
Hydroxypyruvate reductase (NADH) | H+ + Hydroxypyruvate + Nicotinamide adenine dinucleotide - reduced → (R)-Glycerate + Nicotinamide adenine dinucleotide | cytosol | 1.1.1.26, 1.1.1.29, 1.1.1.81 | ghrA or ghrB | -
L-rhamnonate dehydratase | L-rhamnonate ⇌ H2O + 2-dehydro-3-deoxy-L-rhamnonate | cytosol | - | rhmD | -
Sulfoquinovosidase | H2O + 1-(?-D-sulfoquinovosyl)glycerol → Glycerol + Sulphoquinovose | cytosol | - | yihQ | -
Sulfoquinovose isomerase | Sulphoquinovose → 6-deoxy-6-sulphofructose | cytosol | - | yihS | -
6-deoxy-6-sulfofructose kinase | ATP + 6-deoxy-6-sulphofructose → ADP + H+ + 6-deoxy-6-sulphofructose 1-phosphate | cytosol | - | yihV | -
6-deoxy-6-sulfofructose-1-phosphate aldolase | 6-deoxy-6-sulphofructose 1-phosphate → Dihydroxyacetone phosphate + Sulpholactaldehyde | cytosol | - | yihT | -
3-sulfolactaldehyde reductase | H+ + Nicotinamide adenine dinucleotide - reduced + Sulpholactaldehyde → 2,3-Dihydroxypropane-1-sulfonate + Nicotinamide adenine dinucleotide | cytosol | - | yihU | -
?-D-ribose 1-methylphosphonate 5-triphosphate synthase | ATP + Methylphosphonic acid → Adenine + ?-D-ribose-1-methylphosphonate-5-triphosphate | cytosol | - | phnL and phnH and phnI and phnG | -
RPnTP hydrolase | H2O + ?-D-ribose-1-methylphosphonate-5-triphosphate → H+ + Diphosphate + ?-D-ribose-1-methylphosphonate 5-phosphate | cytosol | - | phnM | -
Carbon-phosphorous lyase | ?-D-ribose-1-methylphosphonate 5-phosphate → Methane + 5-phospho-?-D-ribose 1,2-cyclic phosphate | cytosol | - | phnJ | -
5-phospho-?-D-ribosyl 1,2-cyclic phosphate phosphodiesterase | H2O + 5-phospho-?-D-ribose 1,2-cyclic phosphate → H+ + D-Ribose 1,5-bisphosphate | cytosol | - | phnP | -
D-fructose 1-phosphate phosphatase | D-Fructose 1-phosphate + H2O → D-Fructose + Phosphate | cytosol | - | yqaB or yfbT or ybiV or yidA | -
3-Hydroxypropanal Dehydrogenase | 3-Hydroxypropanal + H2O + Nicotinamide adenine dinucleotide → 3-Hydroxypropanoate + 2 H+ + Nicotinamide adenine dinucleotide - reduced | cytosol | - | puuC | -
2-hydroxycyclohepta-1,4,6-triene-1-carboxyl-CoA thioesterase | 2-hydroxycyclohepta-1,4,6-triene-1-carboxyl-CoA + H2O → 2-hydroxycyclohepta-1,4,6-triene-1-carboxylate + Coenzyme A | cytosol | - | paaY | -
Gamma-glutamyl-gamma-aminobutyric acid hydrolase | Gamma-glutamyl-gamma aminobutyric acid + H2O → 4-Aminobutanoate + L-Glutamate | cytosol | 3.5.1.94 | puuD | -
Gamma glutamyl putrescine synthase | ATP + L-Glutamate + Putrescine → ADP + Gamma-glutamyl-putrescine + H+ + Phosphate | cytosol | 6.3.1.11 | puuA | -
Gamma glutamyl putrescine oxidase | Gamma-glutamyl-putrescine + H2O + O2 → Gamma-glutamyl-gamma-butyraldehyde + Hydrogen peroxide + Ammonium | cytosol | - | puuB | -
Gamma-glutamyl-gamma aminobutyric acid dehydrogenase | Gamma-glutamyl-gamma-butyraldehyde + H2O + Nicotinamide adenine dinucleotide phosphate ⇌ Gamma-glutamyl-gamma aminobutyric acid + 2 H+ + Nicotinamide adenine dinucleotide phosphate - reduced | cytosol | 1.2.1.- | puuC | -

Genes: manA, araB, xylB, rbsK, glpK, deoB, kdsD, srlQ, glcD, glcE, glcF, nagB, aldB, yqhD, yghA, ybbO, ahr, rhaA, araD, ulaF, sgbE, ttdB, ttdA, garL, galT, uxuA, uxaA, uxaC, kdgK, xylA, cpsG, galE, lacZ, treC, ybiV, umpH, hcaD, hcaE, hcaC, hcaF, hcaB, mak, fucO, adhP, adhE, rhaD, srlD, pfkA, gatD, atoA, atoD, ydiF, kbaZ, kbaY, gatZ, gatY, uxuB, uxaB, gph, ghrB, dhaK, dhaM, ptsI, ptsH, dhaL, dgoA, rihC, idnD, ghrA, nagA, yqaB, pgm, ycjU, fruK, ulaD, sgbH, ulaE, sgbU, yiaK, otsB, malZ, dkgA, dkgB, araA, mtlD, gpsA, melA, fucI, fucK, ygbL, fucA, acs, prpE, mhpD, mhpE, mhpA, scpC, gldA, nanK, ulaG, mhpB, prpB, mhpC, pta, mngB, allD, nanE, murQ, rihB, rihA, prpC, tdcD, tauD, malQ, malP, nanA, gudX, gudD, aldA, dgoK, bglA, bglB, ascB, paaK, appA, otsA, deoC, treF, treA, maa, dmlA, glxR, garR, puuD, frlD, puuC, galM, ushA, ygeX, bglX, aphA, phoA, phnN, amyA, malS, puuA, yniC, yidA, yigL, lyxK, yfbT, frlB, agp, rpiB, alsK, alsE, yahK, gntK, idnK, rhaB, garD, scpB, prpD, galK, dgoD, puuB, hyi, cof, acnB, pflA, pflB, grcA, tdcE, chbF, fumB, frlC, oxc, lgoD, yfgF, dosP, yhjH, gmr, yahA, paaG, paaZ, paaF, feaB, scpA, yagF, yjhG, yjhH, yagE, yieH, uidA, yihS, yihT, suhB, yghU, yfcG, hdhA, hyuA, paaI, nfsB, acuI, chbG, idnO, curA, rhmA, kduD, yihV, yihU, phnJ, yhiJ, nudL, rhmD, yihQ, phnL, phnH, phnI, phnG, phnM, phnP, paaY, frc, paaD, paaA, paaE, paaB, paaC, paaJ, paaH

Subsystem: Alternate Carbon Metabolism